One subsystem of Odoribacter_splanchnicus_1651_6_DSM_20712 (opencobra/cobratoolbox), a genome-scale metabolic model of Odoribacter splanchnicus: 5 reactions and 3 genes.

reaction | equation | compartment | EC | gene rule | PMID
Glycolaldehyde Dehydrogenase | glycolaldehyde + H2O + NAD+ => glycolate + 2 H+ + NADH | cytosol | 1.2.1.21 | - | -
Glycolate dehydrogenase (NAD) | glycolate + NAD+ <=> glyoxylate + H+ + NADH | cytosol | - | - | -
glyoxalate carboligase | 2 glyoxylate + H+ => 2-Hydroxy-3-oxopropanoate + CO2 | cytosol | 4.1.1.47 | - | -
tartronate semialdehyde reductase | 2-Hydroxy-3-oxopropanoate + H+ + NADH <=> D-glycerate + NAD+ | cytosol | 1.1.1, 1.1.1.60 | - | -
Phosphoglycolate Phosphatase | 2-phosphonatoglycolate(3-) + H2O => glycolate + phosphate | cytosol | 3.1.3.18 | 709991.5.peg.1546 or 709991.5.peg.1554 or 709991.5.peg.3480 | -

Subsystem: Glyoxylate and dicarboxylate metabolism